Escherichia_coli_O157:H7_str._Sakai_Metacyc (JunGeng/Microbiota-D3): L-cysteine biosynthesis VI (from L-methionine)
Organism: Escherichia coli O157:H7 str. Sakai
3 reactions and 3 genes.

1. S-adenosylhomocysteine nucleosidase, EC 3.2.2.9
   S-adenosyl-L-homocysteine + H2O → adenine + S-ribosyl-L-homocysteine  (system)
   Genes: mtn [NP_308190.1]

2. S-ribosylhomocysteine lyase, EC 4.4.1.21
   S-ribosyl-L-homocysteine → autoinducer 2 + L-homocysteine  (system)
   Genes: luxS [NP_311576.1]

3. cystathionine gamma-synthase;cystathionine gamma-lyase;O-succinylhomoserine(thiol)-lyase, EC 2.5.1.48
   L-cysteine + O-succinyl-L-homoserine ⇌ L-cystathionine + H+ + succinate  (system)
   Genes: metB [NP_312895.1]